One subsystem of EMBL GEMs Bilophila wadsworthia ATCC 49260, a genome-scale metabolic model of Bilophila wadsworthia ATCC 49260: 33 reactions and 30 genes.
The model file names no subsystems; reactions are grouped by the subsystem or pathway that their identifiers have in BiGG, VMH, KEGG or MetaCyc, so a group may be only a fragment of its pathway.

1. Acetylornithine deacetylase, EC 3.5.1.16
   N2-Acetyl-L-ornithine + H2O -> Acetate + Ornithine  (cytosol)
   Genes: WP_029436355.1

2. Ornithine carbamoyltransferase, EC 2.1.3.3
   Carbamoyl phosphate + Ornithine <-> L-Citrulline + H+ + Phosphate  (cytosol)
   Genes: WP_005028782.1 or WP_029435964.1

3. Argininosuccinate synthase, EC 6.3.4.5
   L-Aspartate + ATP + L-Citrulline -> AMP + N(omega)-(L-Arginino)succinate + H+ + Diphosphate  (cytosol)
   Genes: WP_005029316.1

4. Argininosuccinate lyase, EC 4.3.2.1
   N(omega)-(L-Arginino)succinate <-> L-Arginine + Fumarate  (cytosol)
   Genes: WP_029435683.1

5. Arginine decarboxylase, EC 4.1.1.19
   L-Arginine + H+ -> Agmatine + CO2  (cytosol)
   Genes: WP_005026470.1 or WP_005028216.1

6. Agmatinase, EC 3.5.3.11
   Agmatine + H2O -> Putrescine + Urea  (cytosol)
   Genes: WP_029434473.1 or WP_029435541.1

7. Spermidine synthase, EC 2.5.1.16
   S-Adenosylmethioninamine + Putrescine -> 5-Methylthioadenosine + H+ + Spermidine  (cytosol)

8. 5  methylthioadenosine phosphorylase, EC 2.4.2.28
   5-Methylthioadenosine + Phosphate -> Adenine + 5-Methylthio-5-deoxy-D-ribose 1-phosphate  (cytosol)
   Genes: WP_034506226.1

9. 5-methylthioribose-1-phosphate isomerase, EC 5.3.1.23
   5-Methylthio-5-deoxy-D-ribose 1-phosphate <-> 5-Methylthio-5-deoxy-D-ribulose 1-phosphate  (cytosol)
   Genes: WP_005026837.1

10. 5-Methylthio-5-deoxy-D-ribulose 1-phosphate dehydratase, EC 4.2.1.109
   5-Methylthio-5-deoxy-D-ribulose 1-phosphate -> H2O + 2,3-diketo-5-methylthio-1-phosphopentane  (cytosol)

11. 2,3-diketo-5-methylthio-1-phosphopentane degradation reaction
   3 H2O + 2 NAD+ + 2,3-diketo-5-methylthio-1-phosphopentane -> Formate + 4 H+ + 2 NADH + Phosphate + 2-keto-4-methylthiobutyrate  (cytosol)

12. 2-keto-4-methylthiobutyrate transamination, EC 2.6.1.5, 2.6.1.57
   L-Glutamate + 2-keto-4-methylthiobutyrate -> 2-Oxoglutarate + L-Methionine  (cytosol)
   Genes: gsiC [WP_005024432_1]

13. 4-aminobutyrate transaminase, EC 2.6.1.19
   4-Aminobutanoate + 2-Oxoglutarate -> L-Glutamate + Succinic semialdehyde  (cytosol)
   Genes: WP_005028414.1 or WP_034505823.1

14. N-acetylglutamate synthase, EC 2.3.1.1
   Acetyl-CoA + L-Glutamate -> N-Acetyl-L-glutamate + CoA + H+  (cytosol)
   Genes: WCP94_RS08120 [WP_005028532_1] or WP_029436333.1

15. Acetylglutamate kinase, EC 2.7.2.8
   N-Acetyl-L-glutamate + ATP -> N-Acetyl-L-glutamyl 5-phosphate + ADP  (cytosol)
   Genes: argB [WP_005024963_1]

16. N-acetyl-g-glutamyl-phosphate reductase, EC 1.2.1.38
   N-Acetyl-L-glutamate 5-semialdehyde + NADP+ + Phosphate <-> N-Acetyl-L-glutamyl 5-phosphate + H+ + NADPH  (cytosol)
   Genes: WP_029436736.1

17. Acetylornithine transaminase, EC 2.6.1.11
   N2-Acetyl-L-ornithine + 2-Oxoglutarate <-> N-Acetyl-L-glutamate 5-semialdehyde + L-Glutamate  (cytosol)
   Genes: WP_005025411.1

18. Glutamate 5-kinase, EC 2.7.2.11
   ATP + L-Glutamate -> ADP + L-Glutamate 5-phosphate  (cytosol)
   Genes: WP_005030501.1

19. Glutamate-5-semialdehyde dehydrogenase, EC 1.2.1.41
   L-Glutamate 5-phosphate + H+ + NADPH -> L-Glutamate 5-semialdehyde + NADP+ + Phosphate  (cytosol)
   Genes: WP_029435846.1

20. L-glutamate 5-semialdehyde dehydratase (spontaneous)
   L-Glutamate 5-semialdehyde -> 1-Pyrroline-5-carboxylate + H+ + H2O  (cytosol)
   Genes: none (spontaneous)

21. 1-pyrroline-5-carboxylate dehydrogenase, EC 1.5.1.12
   1-Pyrroline-5-carboxylate + 2 H2O + NAD+ -> L-Glutamate + H+ + NADH  (cytosol)
   Genes: WP_029434820.1

22. Pyrroline-5-carboxylate reductase, EC 1.5.1.2
   1-Pyrroline-5-carboxylate + 2 H+ + NADPH -> NADP+ + L-Proline  (cytosol)
   Genes: WP_029435860.1

23. Pyrroline-5-carboxylate reductase(nadh), EC 1.5.99.8
   1-Pyrroline-5-carboxylate + 2 H+ + NADH -> NAD+ + L-Proline  (cytosol)
   Genes: WP_029435860.1

24. Gamma-hydroxybutyrate dehydrogenase (NADH), EC 1.1.1.61
   H+ + NADH + Succinic semialdehyde <-> Gamma-hydroxybutyrate + NAD+  (cytosol)
   Genes: WP_005024027.1 or WP_029434540.1

25. Succinate-semialdehyde dehydrogenase (NAD), EC 1.2.1.24
   H2O + NAD+ + Succinic semialdehyde -> 2 H+ + NADH + Succinate  (cytosol)
   Genes: WP_029434540.1

26. L Arginine pyruvate transaminase, EC 2.6.1.84
   L-Arginine + Pyruvate <-> L-Alanine + 2-Oxoarginine  (cytosol)

27. Oxoarginine decarboxylase, EC 4.1.1.75
   H+ + 2-Oxoarginine -> CO2 + 4-Guanidinobutanal  (cytosol)

28. 4 Guanidinobutanoate, EC 1.2.1.54
   H2O + NAD+ + 4-Guanidinobutanal -> 2 H+ + NADH + 4 Guanidinobutanoate  (cytosol)
   Genes: WP_029435655.1

29. 4-Guanidinobutanoate amidinohydrolase, EC 3.5.3.7
   H2O + 4 Guanidinobutanoate -> 4-Aminobutanoate + Urea  (cytosol)
   Genes: WP_029434473.1

30. Ornithine cyclodeaminase, EC 4.3.1.12
   Ornithine -> Ammonium + L-Proline  (cytosol)
   Genes: WP_029434959.1

31. Adenosylmethionine decarboxylase, EC 4.1.1.50
   S-Adenosyl-L-methionine + H+ -> S-Adenosylmethioninamine + CO2  (cytosol)

32. Aminopeptidase (pro-gly)
   H2O + L-Prolinylglycine -> Glycine + L-Proline  (cytosol)
   Genes: WP_029436816.1

33. Carbamoyl-phosphate synthase (glutamine-hydrolysing), EC 6.3.5.5
   2 ATP + L-Glutamine + H2O + Bicarbonate -> 2 ADP + Carbamoyl phosphate + L-Glutamate + 2 H+ + Phosphate  (cytosol)
   Genes: WP_029435868.1 and WP_029436481.1

Genes: WP_005028414.1, WP_034505823.1, argB, WCP94_RS08120, WP_029436333.1, WP_029436355.1, WP_005025411.1, WP_029434473.1, WP_029435541.1, WP_029436736.1, WP_029436816.1, WP_005026470.1, WP_005028216.1, WP_029435683.1, WP_005029316.1, WP_029435868.1, WP_029436481.1, WP_029435846.1, WP_029435655.1, WP_005024027.1, WP_029434540.1, WP_005030501.1, WP_034506226.1, WP_005026837.1, WP_005028782.1, WP_029435964.1, WP_029434959.1, WP_029434820.1, WP_029435860.1, gsiC

Subsystem: Arginine and proline metabolism